One subsystem of MJR8396C (wtscott31/megasphaera-mjr8396c-gem), a genome-scale metabolic model of an organism or community that the file does not name: 3 reactions and 1 gene.

reaction | equation | compartment | EC | gene rule | PMID
Uridine ribohydrolase | H2O + Uridine <-> Uracil + D-Ribose | cytosol | 3.2.2.3 | KQ958206_1_18 | -
Uridine ribohydrolase | H2O + Uridine <-> Uracil + beta-D-Ribofuranose | cytosol | 3.2.2.3 | KQ958206_1_18 | -
Cytidine ribohydrolase | H2O + Cytidine <-> D-Ribose + Cytosine | cytosol | 3.2.2.3 | KQ958206_1_18 | -

Subsystem: pyrimidine ribonucleosides salvage III